One subsystem of Path2Models BMID000000140890, a genome-scale metabolic model of Chlamydophila pneumoniae TW-183: 54 reactions and 44 genes.
The model assigns no subsystems; reactions are grouped by the KEGG pathway of their KEGG reaction, so a group may be only a fragment of its pathway. Arrows are two-way because the pipeline did not curate directions.

1. ATP:pyruvate 2-O-phosphotransferase, EC 2.7.1.40
   pyruvate + ATP <-> H(+) + ADP + phosphoenolpyruvate  (intracellular)
   Genes: pyk [CpB0097] or ndk [CpB0645] or MetaCyc_GH4N_100_MONOMER
   KEGG R00200

2. GTP:pyruvate 2-O-phosphotransferase, EC 2.7.1.40
   H(+) + pyruvate + GTP <-> H(+) + GDP(2-) + phosphoenolpyruvate  (intracellular)
   Genes: pyk [CpB0097] or ndk [CpB0645]
   KEGG R00430

3. 2'-Deoxyguanosine 5'-diphosphate:oxidized-thioredoxin 2'-oxidoreductase, EC 1.17.4.1
   thioredoxin + GDP(2-) <-> thioredoxin disulfide + H2O + dGDP  (intracellular)
   Genes: CPB_RS05085 [CpB1021] or CPB_RS05090 [CpB1022]
   KEGG R02019

4. ATP:dGMP phosphotransferase, EC 2.7.4.12, 2.7.4.8
   dGDP + ADP <-> ATP + dGMP(2-)  (intracellular)
   Genes: gmk [CpB0121]
   KEGG R02090

5. 2'-Deoxyguanosine 5'-monophosphate phosphohydrolase, EC 3.1.3.2, 3.1.3.31, 3.1.3.5, 3.1.3.6, 3.6.1.11
   H2O + dGMP(2-) <-> 2'-deoxyguanosine + phosphate  (intracellular)
   Genes: surE [CpB0269]
   KEGG R01968

6. ATP:deoxyguanosine 5'-phosphotransferase, EC 2.7.1.113, 2.7.1.74
   H(+) + dGMP(2-) + ADP <-> ATP + 2'-deoxyguanosine  (intracellular)
   Genes: surE [CpB0269]
   KEGG R01967

7. 2'-Deoxyguanosine 5'-triphosphate diphosphohydrolase, EC 3.5.4.25, 3.6.1.-, 3.6.1.19, 3.6.1.23, 3.6.1.55, 3.6.1.56
   H2O + dGTP(3-) <-> H(+) + diphosphate(3-) + dGMP(2-)  (intracellular)
   Genes: rdgB [CpB0802]
   KEGG R01855

8. ATP:polynucleotide adenylyltransferase, EC 2.7.7.19, 2.7.7.48, 2.7.7.6
   ATP + A 3'-phosphopolynucleotide <-> diphosphate(3-) + A 3'-phosphopolynucleotide  (intracellular)
   Genes: rpoB [CpB0081] or rpoC [CpB0082] or CPB_RS03205 [CpB0652]
   KEGG R00435

9. polyribonucleotide:phosphate adenylyltransferase, EC 2.7.7.8
   A 3'-phosphopolynucleotide + phosphate <-> A 3'-phosphopolynucleotide + ADP  (intracellular)
   Genes: pnp [CpB1037]
   KEGG R00437

10. polyribonucleotide:phosphate guanylyltransferase, EC 2.7.7.8
   A 3'-phosphopolynucleotide + phosphate <-> GDP(2-) + A 3'-phosphopolynucleotide  (intracellular)
   Genes: pnp [CpB1037]
   KEGG R00439

11. GTP:RNA guanylyltransferase (DNA-directed), EC 2.7.7.48, 2.7.7.6
   A 3'-phosphopolynucleotide + GTP <-> diphosphate(3-) + A 3'-phosphopolynucleotide  (intracellular)
   Genes: rpoB [CpB0081] or rpoC [CpB0082] or CPB_RS03205 [CpB0652]
   KEGG R00441

12. Deoxyadenosine 5'-triphosphate:DNA deoxynucleotidyltransferase (DNA-directed), EC 2.7.7.7
   diphosphate(3-) + DNA <-> dATP + DNA  (intracellular)
   Genes: dnaX [CpB0044] or CPB_RS01400 [CpB0278] or dnaN [CpB0347] or CPB_RS01955 [CpB0395] or CPB_RS02090 [CpB0426] or polA [CpB0636] or CPB_RS03350 [CpB0681] or dnaE [CpB0692]
   KEGG R00375

13. ATP:dADP phosphotransferase, EC 2.7.4.6
   ATP + dADP <-> dATP + ADP  (intracellular)
   Genes: ndk [CpB0645] or pyk [CpB0097] or MetaCyc_GH4N_661_MONOMER
   KEGG R01137

14. dATP:pyruvate 2-O-phosphotransferase, EC 2.7.1.40
   pyruvate + dATP <-> H(+) + dADP + phosphoenolpyruvate  (intracellular)
   Genes: pyk [CpB0097] or ndk [CpB0645]
   KEGG R01138

15. 2'-Deoxyadenosine 5'-diphosphate:oxidized-thioredoxin 2'-oxidoreductase, EC 1.17.4.1
   thioredoxin + ADP <-> thioredoxin disulfide + H2O + dADP  (intracellular)
   Genes: CPB_RS05085 [CpB1021] or CPB_RS05090 [CpB1022] or MetaCyc_GH4N_1054_MONOMER or MetaCyc_GH4N_1055_MONOMER
   KEGG R02017

16. ATP:dAMP phosphotransferase, EC 2.7.4.11, 2.7.4.3
   dADP + ADP <-> ATP + dAMP  (intracellular)
   Genes: CPB_RS01240 [CpB0251]
   KEGG R01547

17. 2'-Deoxyadenosine 5'-monophosphate phosphohydrolase, EC 3.1.3.5
   H2O + dAMP <-> 2'-deoxyadenosine + phosphate  (intracellular)
   Genes: surE [CpB0269]
   KEGG R02088

18. ATP:deoxyadenosine 5'-phosphotransferase, EC 2.7.1.74, 2.7.1.76
   H(+) + dAMP + ADP <-> ATP + 2'-deoxyadenosine  (intracellular)
   Genes: surE [CpB0269]
   KEGG R02089

19. dGTP:pyruvate 2-O-phosphotransferase, EC 2.7.1.40
   pyruvate + dGTP(3-) <-> H(+) + dGDP + phosphoenolpyruvate  (intracellular)
   Genes: pyk [CpB0097] or ndk [CpB0645]
   KEGG R01858

20. ATP:dGDP phosphotransferase, EC 2.7.4.6
   H(+) + ATP + dGDP <-> dGTP(3-) + ADP  (intracellular)
   Genes: ndk [CpB0645] or pyk [CpB0097] or MetaCyc_GH4N_661_MONOMER
   KEGG R01857

21. Deoxyguanosine 5'-triphosphate:DNA deoxynucleotidyltransferase (DNA-directed), EC 2.7.7.7
   diphosphate(3-) + DNA <-> dGTP(3-) + DNA  (intracellular)
   Genes: dnaX [CpB0044] or CPB_RS01400 [CpB0278] or dnaN [CpB0347] or CPB_RS01955 [CpB0395] or CPB_RS02090 [CpB0426] or polA [CpB0636] or CPB_RS03350 [CpB0681] or dnaE [CpB0692]
   KEGG R00376

22. Xanthosine-5'-phosphate:ammonia ligase (AMP-forming), EC 6.3.4.1, 6.3.5.2
   2 H(+) + diphosphate(3-) + GMP(3-) + AMP <-> NH4(+) + 5'-xanthylate(2-) + ATP  (intracellular)
   Genes: guaA [CpB0173] or MetaCyc_GH4N_179_MONOMER
   KEGG R01230

23. IMP:NAD+ oxidoreductase, EC 1.1.1.205
   H(+) + NADH(2-) + 5'-xanthylate(2-) <-> IMP(2-) + H2O + NAD(+)  (intracellular)
   Genes: guaB [CpB0174] or MetaCyc_GH4N_180_MONOMER
   KEGG R01130

24. Inosine 5'-monophosphate phosphohydrolase, EC 3.1.3.1, 3.1.3.31, 3.1.3.5
   inosine + phosphate <-> IMP(2-) + H2O  (intracellular)
   Genes: surE [CpB0269]
   KEGG R01126

25. Inosine 5'-triphosphate pyrophosphohydrolase, EC 3.6.1.-, 3.6.1.19, 3.6.1.8
   H2O + ITP(3-) <-> H(+) + diphosphate(3-) + IMP(2-)  (intracellular)
   Genes: rdgB [CpB0802]
   KEGG R00720

26. IMP:L-aspartate ligase (GDP-forming), EC 6.3.4.4
   H(+) + IMP(2-) + L-aspartate(1-) + GTP <-> 2 H(+) + GDP(2-) + N(6)-(1,2-dicarboxylatoethyl)-AMP(4-) + phosphate  (intracellular)
   KEGG R01135

27. N6-(1,2-dicarboxyethyl)AMP AMP-lyase (fumarate-forming), EC 4.3.2.2
   AMP + fumarate(2-) <-> N(6)-(1,2-dicarboxylatoethyl)-AMP(4-)  (intracellular)
   Genes: MetaCyc_GH4N_1086_MONOMER
   KEGG R01083

28. ATP:GMP phosphotransferase, EC 2.7.4.8
   H(+) + GMP(3-) + ATP <-> GDP(2-) + ADP  (intracellular)
   Genes: gmk [CpB0121] or MetaCyc_GH4N_124_MONOMER
   KEGG R00332

29. ATP:GDP phosphotransferase, EC 2.7.4.6, 2.7.4.8
   H(+) + GTP + ADP <-> ATP + GDP(2-)  (intracellular)
   Genes: ndk [CpB0645] or pyk [CpB0097]
   KEGG R00330

30. guanosine-3',5'-bis(diphosphate) 3'-diphosphohydrolase, EC 3.1.7.2
   H(+) + guanosine 3',5'-bis(diphosphate) + H2O <-> diphosphate(3-) + GDP(2-)  (intracellular)
   KEGG R00336

31. GTP phosphohydrolase, EC 3.6.1.15, 3.6.1.3, 3.6.1.5, 3.6.5.-, 3.6.5.1, 3.6.5.2, 3.6.5.3, 3.6.5.4, 3.6.5.5, 3.6.5.6, 3.6.5.n1
   H(+) + H2O + GTP <-> H(+) + GDP(2-) + phosphate  (intracellular)
   Genes: MetaCyc_GH4N_76_MONOMER or MetaCyc_GH4N_576_MONOMER
   KEGG R00335

32. Xanthosine-5'-phosphate:L-glutamine amido-ligase (AMP-forming), EC 6.3.4.1, 6.3.5.2
   H2O + 5'-xanthylate(2-) + ATP + L-glutamine zwitterion <-> 2 H(+) + diphosphate(3-) + GMP(3-) + AMP + L-glutamate  (intracellular)
   Genes: guaA [CpB0173] or MetaCyc_GH4N_179_MONOMER
   KEGG R01231

33. Guanosine 5'-monophosphate phosphohydrolase, EC 3.1.3.1, 3.1.3.2, 3.1.3.25, 3.1.3.31, 3.1.3.5, 3.1.3.6, 3.6.1.11
   guanosine + phosphate <-> GMP(3-) + H2O  (intracellular)
   Genes: surE [CpB0269]
   KEGG R01227

34. GTP diphosphohydrolase (diphosphate-forming), EC 3.5.4.25, 3.6.1.19, 3.6.1.55, 3.6.1.8, 3.6.1.9
   H2O + GTP <-> H(+) + diphosphate(3-) + GMP(3-)  (intracellular)
   Genes: rdgB [CpB0802]
   KEGG R00426

35. GMP:diphosphate 5-phospho-alpha-D-ribosyltransferase, EC 2.4.2.22, 2.4.2.7, 2.4.2.8
   guanine + 5-phosphoribosyl diphosphate <-> diphosphate(3-) + GMP(3-)  (intracellular)
   KEGG R01229

36. XTP pyrophosphohydrolase, EC 3.6.1.-, 3.6.1.19
   H(+) + diphosphate(3-) + 5'-xanthylate(2-) <-> XTP(3-) + H2O  (intracellular)
   Genes: rdgB [CpB0802]
   KEGG R02720

37. 2'-Deoxyinosine-5'-triphosphate pyrophosphohydrolase, EC 3.6.1.-, 3.6.1.19
   dITP + H2O <-> H(+) + diphosphate(3-) + dIMP  (intracellular)
   Genes: rdgB [CpB0802]
   KEGG R03531

38. AMP:diphosphate phospho-D-ribosyltransferase, EC 2.4.2.7, 2.4.2.8
   adenine + 5-phosphoribosyl diphosphate <-> diphosphate(3-) + AMP  (intracellular)
   KEGG R00190

39. Xanthosine 5'-phosphate phosphohydrolase, EC 3.1.3.5
   H2O + 5'-xanthylate(2-) <-> xanthosine + phosphate  (intracellular)
   Genes: surE [CpB0269]
   KEGG R02719

40. ATP:ADP phosphatransferase, EC 2.4.2.12, 2.7.4.6, 3.6.4.10
   ATP + ADP <-> ATP + ADP  (intracellular)
   Genes: ndk [CpB0645] or pyk [CpB0097]
   KEGG R00124

41. ATP:AMP phosphotransferase, EC 2.7.4.3
   AMP + ATP <-> 2 ADP  (intracellular)
   Genes: CPB_RS01240 [CpB0251] or MetaCyc_GH4N_259_MONOMER
   KEGG R00127

42. ATP:IDP phosphotransferase, EC 2.7.4.6
   H(+) + ATP + IDP <-> ITP(3-) + ADP  (intracellular)
   Genes: ndk [CpB0645]
   KEGG R00722

43. ATP:dIDP phosphotransferase, EC 2.7.4.6
   dIDP + ATP <-> dITP + ADP  (intracellular)
   Genes: ndk [CpB0645]
   KEGG R03530

44. ATP phosphohydrolase, EC 3.6.3.6
   H2O + ATP <-> H(+) + ADP + phosphate  (intracellular)
   Genes: CPB_RS00435 [CpB0086] or CPB_RS00445 [CpB0088] or CPB_RS00450 [CpB0089] or CPB_RS00455 [CpB0090] or CPB_RS00460 [CpB0091] or CPB_RS00465 [CpB0092] or MetaCyc_GH4N_960_MONOMER
   KEGG R00086

45. ATP:adenylylsulfate 3'-phosphotransferase, EC 2.7.1.25
   H(+) + 3'-phosphoadenosine-5'-phosphosulfate + ADP <-> adenosine 5'-phosphosulfate + ATP  (intracellular)
   Genes: CPB_RS04760 [CpB0952]
   KEGG R00509

46. ATP:adenosine 5'-phosphotransferase, EC 2.7.1.20, 2.7.1.74
   H(+) + AMP + ADP <-> adenosine + ATP  (intracellular)
   Genes: surE [CpB0269]
   KEGG R00185

47. Adenosine 5'-monophosphate phosphohydrolase, EC 3.1.3.1, 3.1.3.2, 3.1.3.31, 3.1.3.5, 3.1.3.6, 3.6.1.11, 3.6.1.5, 3.6.1.9
   adenosine + phosphate <-> AMP + H2O  (intracellular)
   Genes: surE [CpB0269]
   KEGG R00183

48. Adenosine:phosphate alpha-D-ribosyltransferase, EC 2.4.2.1, 2.4.2.28
   adenosine + phosphate <-> adenine + alpha-D-ribose 1-phosphate(2-)  (intracellular)
   KEGG R01561

49. AMP phosphoribohydrolase, EC 3.2.2.4
   adenine + D-ribose 5-phosphate <-> AMP + H2O  (intracellular)
   Genes: CPB_RS04625 [CpB0925] or MetaCyc_GH4N_956_MONOMER
   KEGG R00182

50. guanosine:phosphate alpha-D-ribosyltransferase, EC 2.4.2.1, 2.4.2.15
   guanine + alpha-D-ribose 1-phosphate(2-) <-> guanosine + phosphate  (intracellular)
   KEGG R02147

51. guanosine 3'-diphosphate 5'-triphosphate 5'-phosphohydrolase, EC 3.6.1.11, 3.6.1.40
   2 H(+) + guanosine 3',5'-bis(diphosphate) + phosphate <-> H(+) + guanosine 3'-diphosphate 5'-triphosphate + H2O  (intracellular)
   KEGG R03409

52. ATP:GTP 3'-diphosphotransferase, EC 2.7.6.5
   H(+) + AMP + guanosine 3'-diphosphate 5'-triphosphate <-> ATP + GTP  (intracellular)
   KEGG R00429

53. P1,P4-bis(5'-adenosyl)-tetraphosphate nucleotidebisphosphohydrolase, EC 3.6.1.41
   2 H(+) + 2 ADP <-> P(1),P(4)-bis(5'-adenosyl) tetraphosphate(4-) + H2O  (intracellular)
   Genes: MetaCyc_GH4N_981_MONOMER
   KEGG R00125

54. 10-Formyltetrahydrofolate:5'-phosphoribosylglycinamide formyltransferase, EC 2.1.2.2
   H(+) + N(2)-formyl-N(1)-(5-phospho-D-ribosyl)glycinamide(2-) + (6S)-5,6,7,8-tetrahydrofolate <-> 10-formyltetrahydrofolate(2-) + N(1)-(5-phospho-D-ribosyl)glycinamide(1-)  (intracellular)
   KEGG R04325

Genes: pyk, ndk, MetaCyc_GH4N_100_MONOMER, CPB_RS05085, CPB_RS05090, pnp, rpoB, rpoC, CPB_RS03205, dnaX, CPB_RS01400, dnaN, CPB_RS01955, CPB_RS02090, polA, CPB_RS03350, dnaE, MetaCyc_GH4N_661_MONOMER, MetaCyc_GH4N_1054_MONOMER, MetaCyc_GH4N_1055_MONOMER, CPB_RS01240, MetaCyc_GH4N_259_MONOMER, surE, CPB_RS04625, MetaCyc_GH4N_956_MONOMER, guaB, MetaCyc_GH4N_180_MONOMER, guaA, MetaCyc_GH4N_179_MONOMER, gmk, MetaCyc_GH4N_124_MONOMER, rdgB, CPB_RS00435, CPB_RS00445, CPB_RS00450, CPB_RS00455, CPB_RS00460, CPB_RS00465, MetaCyc_GH4N_960_MONOMER, CPB_RS04760, MetaCyc_GH4N_1086_MONOMER, MetaCyc_GH4N_76_MONOMER, MetaCyc_GH4N_576_MONOMER, MetaCyc_GH4N_981_MONOMER

Subsystem: Purine metabolism